One subsystem of XR_BR (itsamit/BovineGut), a genome-scale metabolic model of an organism or community that the file does not name: 10 reactions and 1 gene.
The model file names no subsystems; reactions are grouped by the subsystem or pathway that their identifiers have in BiGG, VMH, KEGG or MetaCyc, so a group may be only a fragment of its pathway.

1. rxn11713, EC 3.1.2.2
   alpha-Linolenoyl-CoA + H2O ⇌ Linolenate + CoA + 2 H+  (c0pr)
   Genes: fig|6666666.670881.peg.667

2. rxn11714, EC 3.1.2.2
   (5Z,8Z,11Z,14Z,17Z)-Icosapentaenoyl-CoA + H2O ⇌ Eicosapentaenoic acid + CoA + 2 H+  (c0pr)
   Genes: fig|6666666.670881.peg.667

3. Linoleoyl-CoA hydrolase, EC 3.1.2.-, 3.1.2.2
   Linoleoyl-CoA + H2O ⇌ Linoleate + CoA + 2 H+  (c0pr)
   Genes: fig|6666666.670881.peg.667

4. Oleoyl-CoA hydrolase, EC 3.1.2.-, 3.1.2.2
   Oleoyl-CoA + H2O ⇌ Oleate + CoA + 2 H+  (c0pr)
   Genes: fig|6666666.670881.peg.667

5. rxn11718, EC 3.1.2.2
   Arachidonyl-CoA + H2O ⇌ Arachidonate + CoA + 2 H+  (c0pr)
   Genes: fig|6666666.670881.peg.667

6. Icosanoyl-CoA hydrolase, EC 3.1.2.2
   Icosanoyl-CoA + H2O ⇌ Arachidic acid + CoA + 2 H+  (c0pr)
   Genes: fig|6666666.670881.peg.667

7. rxn11715, EC 3.1.2.2
   (4Z,7Z,10Z,13Z,16Z,19Z)-Docosahexaenoyl-CoA + H2O ⇌ Docosahexaenoic acid + CoA + 2 H+  (c0pr)
   Genes: fig|6666666.670881.peg.667

8. Stearoyl CoA hydrolase, EC 3.1.2.2
   H2O + strcoa ⇌ ocdca + CoA + H+  (c0pr)
   Genes: fig|6666666.670881.peg.667

9. rxn11717, EC 3.1.2.2
   8,11,14-Icosatrienoyl-CoA + H2O ⇌ 8,11,14-Icosatrienoate + CoA + 2 H+  (c0pr)
   Genes: fig|6666666.670881.peg.667

10. rxn11716, EC 3.1.2.2
   gamma-Linolenoyl-CoA + H2O ⇌ Gamolenic acid + CoA + 2 H+  (c0pr)
   Genes: fig|6666666.670881.peg.667

Subsystem: Biosynthesis of unsaturated fatty acids